Triacylglycerol Degradation TG(20:1(13Z)/20:1(11Z)/22:0) (SMP0013868, PW014732)

Organism: Arabidopsis thaliana
Category: Metabolite Pathway / Metabolic

Description
In higher plants, the primary seed storage reserve is triacylglycerol rather than carbohydrates. Thus, triacylglycerol degradation is an important pathway from which plants obtain energy for growth. First, triacylglycerol lipase, an enzyme localized to the oil body (storage vacuole) membrane, catalyzes the conversion of a triglyceride into a 1,2-diglyceride. Second, the predicted enzyme diglyceride lipase (coloured orange in the image) is theorized to catalyze the conversion of a 1,2-diglyceride iinto a 2-acylglycerol. Third, a 2-acylglycerol is spontaneously converted into a 1-monoglyceride. Fourth, acylhydrolase catalyzes the conversion of a 1-monoglyceride into glycerol. Fifth, glycerol kinase catalyzes the conversion of glycerol into glycerol 3-phosphate. Sixth, glycerol-3-phosphate dehydrogenase (coloured dark green in the image), localized to the mitochondrial inner membrane, catalyzes the conversion of glycerol 3-phosphate into glycerone phosphate.

Reactions and transport
1. Water + TG(20:1(13Z)/20:1(11Z)/22:0) => DG(20:1(13Z)/20:1(11Z)/0:0) + Hydrogen Ion + Behenic acid; catalyst: triacylglycerol lipase (SDP1); EC 3.1.1.3
2. Water + DG(20:1(13Z)/20:1(11Z)/0:0) => Hydrogen Ion + Paullinic acid + MG(0:0/20:1(11Z)/0:0); catalyst: diglyceride lipase (?); EC 3.1.1.34/3.1.1.79
3. MG(0:0/20:1(11Z)/0:0) => MG(20:1(11Z)/0:0/0:0); spontaneous
4. Water + MG(20:1(11Z)/0:0/0:0) => Glycerol + Hydrogen Ion + 11Z-Eicosenoic acid; catalyst: acylhydrolase (DSEL); EC 3.1.1.23
5. Glycerol + Adenosine triphosphate <=> Adenosine diphosphate + Hydrogen Ion + Glycerol 3-phosphate; catalyst: glycerol kinase (NHO1); EC 2.7.1.30
6. Transport: Glycerol 3-phosphate [Cytosol] => Glycerol 3-phosphate [Mitochondrial Inner Membrane]; transporter: glycerol 3-phosphate transporter (?)
7. Glycerol 3-phosphate + an electron-transfer quinone => Glycerone phosphate + electron-transfer quinol; catalyst: glycerol-3-phosphate dehydrogenase (SDP6); EC 1.1.5.3

Linked pathways
diacylglycerol and triacylglycerol biosynthesis via TG(20:1(13Z)/20:1(11Z)/22:0)

Proteins
glycerol kinase (NHO1, Q9M8L4); acylhydrolase (DSEL, O49523); glycerol 3-phosphate transporter (?, Z0Z000); glycerol-3-phosphate dehydrogenase (SDP6, Q9SS48); diglyceride lipase (?, Z0Z000); triacylglycerol lipase (SDP1, Q9LZA6)

Metabolites
11Z-Eicosenoic acid; Adenosine diphosphate; Adenosine triphosphate; Behenic acid; DG(20:1(13Z)/20:1(11Z)/0:0); Glycerol; Glycerol 3-phosphate; Glycerone phosphate; Hydrogen Ion; MG(0:0/20:1(11Z)/0:0); MG(20:1(11Z)/0:0/0:0); Paullinic acid; TG(20:1(13Z)/20:1(11Z)/22:0); Water; an electron-transfer quinone; electron-transfer quinol

References
PMID 22303259, PMID 21477884, PMID 14756771, PMID 12586344, PMID 11130712, PMID 27862469, PMID 11130713